Published model iVS941_fixed: Vitamins and Cofactor Biosynthesis
Organism: an organism that the file does not name
8 reactions.
The model file names no subsystems; reactions are grouped by the subsystem or pathway that their identifiers have in BiGG, VMH, KEGG or MetaCyc, so a group may be only a fragment of its pathway.

1. adenosylcobinamide-phosphate synthase (ADCPS2), EC 6.3.1.10
   Adenosyl-cobyric acid + D-1-Aminopropan-2-ol O-phosphate + ATP C10H12N5O13P3 -> Adenosyl cobinamide phosphate + ADP C10H12N5O10P2 + H+ + Phosphate  (cytoplasm)

2. precorrin-4 C11-methyltransferase (CPC4MT), EC 2.1.1.133
   S-Adenosyl-L-methionine + Cobalt-precorrin 4 -> S-Adenosyl-L-homocysteine + Cobalt-precorrin 5 + H+  (cytoplasm)

3. precorrin-5 C1-methyltransferase (CPC5MT), EC 2.1.1.-
   S-Adenosyl-L-methionine + Cobalt-precorrin 5 + H2O -> Acetaldehyde + S-Adenosyl-L-homocysteine + Cobalt-precorrin 6 + H+  (cytoplasm)

4. precorrin-6Y C5,15-methyltransferase decarboxylating (CPC6MT), EC 2.1.1.132
   2 S-Adenosyl-L-methionine + Cobalt-dihydro-precorrin 6 -> 2 S-Adenosyl-L-homocysteine + CO2 + Cobalt-precorrin 8 + H+  (cytoplasm)

5. precorrin-8X methylmutase (CPC8MM), EC 5.4.99.60
   Cobalt-precorrin 8 <-> Cobyrinate  (cytoplasm)

6. CobIIyrinate a,c-diamide synthase glutamine-hydrolysing (CYRDAS)
   2 ATP C10H12N5O13P3 + Cobyrinate + 2 gln-L + H2O -> 2 ADP C10H12N5O10P2 + Cob(II)yrinate a,c diamide + 2 glu-L + H+ + Diphosphate  (cytoplasm)

7. cobIIyrinic acid a,c-diamide reductase (CYRDAR)
   2 Cob(II)yrinate a,c diamide + Nicotinamide adenine dinucleotide - reduced -> 2 Cob(I)yrinate a,c diamide + H+ + Nicotinamide adenine dinucleotide  (cytoplasm)

8. sirohydrochlorin cobaltochelatase (SHCHCC), EC 4.99.1.3
   Co2+ + Dihydrosirohydrochlorin -> Cobalt-precorrin-2 + 3 H+  (cytoplasm)